Glycolysis / Gluconeogenesis in Microbacterium oleivorans NBRC 103075
Subsystem of EMBL GEMs Microbacterium oleivorans NBRC 103075, a genome-scale metabolic model of Microbacterium oleivorans NBRC 103075. It holds 23 reactions and 32 genes.
The model file names no subsystems; reactions are grouped by the subsystem or pathway that their identifiers have in BiGG, VMH, KEGG or MetaCyc, so a group may be only a fragment of its pathway.

1. Alcohol dehydrogenase (ethanol, NADP), EC 1.1.1.1, 1.1.1.184, 1.1.1.2
   Ethanol + NADP+ <=> Acetaldehyde + H+ + NADPH  (cytosol)
   Genes: BWL13_RS02260 [WP_060915044_1] or WP_060916201.1

2. Enolase, EC 4.2.1.11
   D-Glycerate 2-phosphate <=> H2O + Phosphoenolpyruvate  (cytosol)
   Genes: eno [WP_036312275_1]

3. Pyruvate kinase, EC 2.7.1.40
   ADP + H+ + Phosphoenolpyruvate => ATP + Pyruvate  (cytosol)
   Genes: pyk [WP_036309007_1] or WP_060915278.1

4. L-lactate dehydrogenase, EC 1.1.1.27
   L-Lactate + NAD+ <=> H+ + NADH + Pyruvate  (cytosol)
   Genes: BWL13_RS01460 [WP_060914958_1]

5. Pyruvate dehydrogenase, EC 2.3.1.12
   CoA + NAD+ + Pyruvate => Acetyl-CoA + CO2 + NADH  (cytosol)
   Genes: WP_036308824.1 and sucB [WP_060915269_1] and WP_060916081.1

6. Glycine-cleavage complex, EC 1.8.1.4
   NAD+ + Dihydrolipolprotein => H+ + NADH + Lipoylprotein  (cytosol)
   Genes: BWL13_RS10925 [WP_036312757_1] and WP_060915299.1

7. Hexokinase (D-glucose:ATP), EC 2.7.1.2
   ATP + D-Glucose => ADP + D-Glucose 6-phosphate + H+  (cytosol)
   Genes: BWL13_RS03455 [WP_036310010_1] or WP_060916075.1 or WP_060916363.1 or WP_081417005.1

8. Glucose-6-phosphate isomerase, EC 5.3.1.9
   D-Glucose 6-phosphate <=> D-Fructose 6-phosphate  (cytosol)
   Genes: WP_060915089.1

9. Fructose 6-phosphate aldolase, EC 4.1.2
   D-Fructose 6-phosphate <=> Dihydroxyacetone + Glyceraldehyde 3-phosphate  (cytosol)

10. Fructose-bisphosphate aldolase, EC 4.1.2.13
   D-Fructose 1,6-bisphosphate <=> Dihydroxyacetone phosphate + Glyceraldehyde 3-phosphate  (cytosol)
   Genes: WP_036312313.1 or WP_060915976.1

11. Triose-phosphate isomerase, EC 5.3.1.1
   Dihydroxyacetone phosphate <=> Glyceraldehyde 3-phosphate  (cytosol)
   Genes: BWL13_RS05395 [WP_060916243_1] or tpiA [WP_060916244_1]

12. Glyceraldehyde-3-phosphate dehydrogenase, EC 1.2.1.59
   Glyceraldehyde 3-phosphate + NAD+ + Phosphate <=> 3-Phospho-D-glyceroyl phosphate + H+ + NADH  (cytosol)
   Genes: gap [WP_036308567_1]

13. Phosphoglycerate kinase, EC 2.7.2.3
   3-Phospho-D-glycerate + ATP <=> 3-Phospho-D-glyceroyl phosphate + ADP  (cytosol)
   Genes: BWL13_RS05395 [WP_060916243_1]

14. Phosphofructokinase, EC 2.7.1.11
   ATP + D-Fructose 6-phosphate => ADP + D-Fructose 1,6-bisphosphate + H+  (cytosol)
   Genes: WP_060915174.1

15. Fructose-bisphosphatase, EC 3.1.3.11
   D-Fructose 1,6-bisphosphate + H2O => D-Fructose 6-phosphate + Phosphate  (cytosol)
   Genes: WP_036312314.1 or WP_060915160.1

16. PEPCK re, EC 4.1.1.32
   GTP + Oxaloacetate => CO2 + GDP + Phosphoenolpyruvate  (cytosol)
   Genes: WP_060915669.1

17. Phosphoglycerate mutase, EC 5.4.2.12
   D-Glycerate 2-phosphate <=> 3-Phospho-D-glycerate  (cytosol)
   Genes: BWL13_RS02840 [WP_036310194_1] or BWL13_RS04270 [WP_036313573_1] or WP_060916194.1

18. 1,4-alpha-glucan branching enzyme (glycogen -> bglycogen), EC 2.4.1.18
   Glycogen => Branching glycogen  (cytosol)
   Genes: glgB [WP_060915205_1]

19. Glycogen phosphorylase, EC 2.4.1.1
   Branching glycogen + Phosphate => D-Glucose 1-phosphate  (cytosol)
   Genes: WP_060916111.1

20. Glucose-1-phosphate adenylyltransferase, EC 2.7.7.27
   ATP + D-Glucose 1-phosphate + H+ => ADPglucose + Diphosphate  (cytosol)
   Genes: glgC [WP_036308631_1]

21. Glycogen synthase (ADPGlc), EC 2.4.1.21
   ADPglucose => ADP + Glycogen + H+  (cytosol)

22. Glycogen phosphorylase
   Glycogen + Phosphate => D-Glucose 1-phosphate  (cytosol)
   Genes: glgB [WP_060915205_1] or WP_060916111.1

23. Glycogen debranching enzyme (bglycogen -> glycogen), EC 2.4.1.18
   Branching glycogen => Glycogen  (cytosol)
   Genes: WP_060915003.1